One subsystem of Escherichia_coli_O157:H7_str._Sakai_Metacyc (JunGeng/Microbiota-D3), a genome-scale metabolic model of Escherichia coli O157:H7 str. Sakai: 8 reactions and 9 genes.

1. methenyltetrahydrofolate synthetase;5-formyltetrahydrofolate cycloligase;5,10-methenyltetrahydrofolate synthetase;5-formyltetrahydrofolate cyclo-ligase, EC 6.3.3.2
   ATP + N5-Formyl-THF-Glu-N -> 5-10-METHENYL-THF-GLU-N + ADP + phosphate  (system)
   Genes: fau

2. NADP-dependent methylene tetrahydrofolate dehydrogenase;NADP+-dependent methylenetetrahydrofolate dehydrogenase;NADP-dependent methylenetetrahydrofolate dehydrogenase;5,10-methylenetetrahydrofolate:NADP+ oxidoreductase, EC 1.5.1.5
   (-)CH2H4folate + NADP+ <-> 5-10-METHENYL-THF-GLU-N + NADPH  (system)
   Genes: folD

3. methenyl tetrahydrofolate cyclohydrolase;methenyltetrahydrofolate cyclohydrolase;5,10-methenyltetrahydrofolate 5-hydrolase (decyclizing);5,10-methenyl-tetrahydropteroyl-[gamma-Glu] 5-hydrolase (decyclizing), EC 3.5.4.9
   5-10-METHENYL-THF-GLU-N + H2O <-> FORMYL-THF-GLU-N + H+  (system)
   Genes: folD

4. 10-formyltetrahydrofolate hydrolase;formyltetrahydrofolate deformylase, EC 3.5.1.10
   FORMYL-THF-GLU-N + H2O -> formate + H+ + H4PteGlun  (system)
   Genes: purU

5. serine hydroxymethyltransferase;5,10-methylenetetrahydrofolate:glycine hydroxymethyltransferase, EC 2.1.2.1
   L-serine + H4PteGlun <-> glycine + (-)CH2H4folate + H2O  (system)
   Genes: glyA

6. gcv system;glycine decarboxylase;glycine cleavage complex
   glycine + NAD+ + H4PteGlun <-> ammonium + CO2 + (-)CH2H4folate + NADH  (system)
   Genes: lpd or gcvP or gcvT

7. 5,10-methylenetetrahydrofolate reductase;methylene tetrahydrofolate reductase, EC 1.5.1.20
   (-)CH2H4folate + NADH + H+ -> 5-METHYL-THF-GLU-N + NAD+  (system)
   Genes: metF

8. cob(I)alamin-dependent methionine synthase, EC 2.1.1.13
   5-METHYL-THF-GLU-N + L-homocysteine -> L-methionine + H4PteGlun  (system)
   Genes: metH

Subsystem: folate transformations I